phospholipid biosynthesis CL(16:1(9Z)/15:0cyclo/14:0/16:1(9Z))

Organism: Pseudomonas aeruginosa PAO1
Source: PAMDB

Proteins
Cardiolipin synthase (cls, PA5394); Glycerol-3-phosphate acyltransferase (plsB, PA3673); Phosphatidylserine decarboxylase proenzyme (psd, PA4957)

Metabolites
Coenzyme A; Phosphate; Dihydroxyacetone phosphate; L-Serine; Carbon dioxide; Water; NADP; NADPH; Pyrophosphate; Hydrogen Ion; PE(14:0/15:0); Cytidine triphosphate; Cytidine monophosphate; PG(16:1(9Z)/16:1(9Z)); Glycerol 3-phosphate; PGP(16:1(9Z)/16:1(9Z)); Glycerol; Stearoyl-CoA; Ethanolamine